One subsystem of AGORA2 Enterococcus faecalis TX4248, a genome-scale metabolic model of Enterococcus faecalis TX4248, version 2.01: 27 reactions and 30 genes.

1. 4-amino-4-deoxychorismate synthase, EC 2.6.1.85
   chorismate + L-glutamine -> 4-amino-4-deoxychorismate + L-glutamate  (cytosol)
   MetaNetX MNXR30623

2. 4-aminobenzoate synthase, EC 4.1.3.38
   4-amino-4-deoxychorismate -> 4-Aminobenzoate + proton + Pyruvate  (cytosol)
   Genes: WP_002402062.1
   MetaNetX MNXR467

3. dihydropteroate synthase, EC 2.5.1.15
   2-Amino-4-hydroxy-6-hydroxymethyl-7,8-dihydropteridine + 4-Aminobenzoate -> Dihydropteroate + Water  (cytosol)
   Genes: (WP_002387594.1 or HMPREF9498_RS13985) or WP_002365659.1
   MetaNetX MNXR1587

4. dihydrofolate synthase, EC 6.3.2.12
   ATP + Dihydropteroate + L-glutamate -> ADP + 7,8-Dihydrofolate + proton + hydrogenphosphate  (cytosol)
   Genes: 749495.4.1897_11_19.peg
   MetaNetX MNXR32670

5. dihydrofolate reductase, EC 1.5.1.3
   7,8-Dihydrofolate + Nicotinamide adenine dinucleotide phosphate <-> Folate + Nicotinamide adenine dinucleotide phosphate - reduced  (cytosol)
   Genes: HMPREF9498_RS18605 or WP_002355209.1 or WP_002365665.1
   MetaNetX MNXR2269

6. Dihydrofolate Reductase, EC 1.5.1.3
   7,8-Dihydrofolate + proton + Nicotinamide adenine dinucleotide phosphate - reduced <-> Nicotinamide adenine dinucleotide phosphate + 5,6,7,8-Tetrahydrofolate  (cytosol)
   Genes: 749495.4.1209_12.peg or 749495.4.2870_12.peg
   Rhea 15012; KEGG R00939; MetaNetX MNXR97401

7. 5-Formyltetrahydrofolate:L-glutamate N-formiminotransferase
   5-formyltetrahydrofolate(2-) + L-glutamate <-> proton + N-Formyl-L-glutamate + 5,6,7,8-Tetrahydrofolate  (cytosol)
   Genes: HMPREF9498_RS16555 or WP_002365369.1

8. TetrahydrofolateL-glutamate gamma-ligase (ADP-forming), EC 6.3.2.17
   ATP + L-glutamate + 5,6,7,8-Tetrahydrofolate -> ADP + proton + hydrogenphosphate + Tetrahydrofolyl-[Glu](2)  (cytosol)
   Genes: 749495.4.1897_11_19.peg
   MetaNetX MNXR82872

9. Formate-Tetrahydrofolate Ligase, EC 6.3.2.17
   ATP + Formate + 5,6,7,8-Tetrahydrofolate -> 10-Formyltetrahydrofolate + ADP + hydrogenphosphate  (cytosol)
   Genes: WP_002357405.1 or HMPREF9498_RS11850
   MetaNetX MNXR2319

10. Folylpolyglutamate Synthetase (10Fthf), EC 6.3.2.17
   10-Formyltetrahydrofolate + ATP + 4 L-glutamate -> 10-formyltetrahydrofolate-[Glu](5) + ADP + 3 Water + proton + hydrogenphosphate  (cytosol)
   Genes: HMPREF9498_RS13635 and HMPREF9498_RS13635
   MetaNetX MNXR81305

11. Methenyltetrahydrofolate Cyclohydrolase, EC 3.5.4.9
   Water + 5,10-Methenyltetrahydrofolate <-> 10-Formyltetrahydrofolate + proton  (cytosol)
   Genes: (WP_002357405.1 or HMPREF9498_RS11850) or (HMPREF9498_RS04820 and HMPREF9498_RS04820)
   Rhea 23703; KEGG R01655; MetaNetX MNXR101748

12. Glutamate formiminotransferase (EC 2.1.2.5) @ Glutamate formyltransferase
   5-Formiminotetrahydrofolate + L-glutamate <-> N-Formimidoyl-L-glutamate + proton + 5,6,7,8-Tetrahydrofolate  (cytosol)
   Genes: HMPREF9498_RS16555 or WP_002365369.1
   MetaNetX MNXR32839

13. Glycine Cleavage System, EC 2.1.2.10
   Glycine + Nicotinamide adenine dinucleotide + 5,6,7,8-Tetrahydrofolate -> Carbon dioxide + 5,10-Methylenetetrahydrofolate + Nicotinamide adenine dinucleotide - reduced + Ammonium  (cytosol)
   Genes: WP_002360141.1 or HMPREF9498_RS12120
   MetaNetX MNXR83036

14. methylenetetrahydrofolate reductase NADPH2, EC 1.5.1.20
   5-Methyltetrahydrofolate + Nicotinamide adenine dinucleotide phosphate <-> 2 proton + 5,10-Methylenetetrahydrofolate + Nicotinamide adenine dinucleotide phosphate - reduced  (cytosol)
   MetaNetX MNXR3645

15. Methylenetetrahydrofolate Dehydrogenase (NADP), EC 1.5.1.5
   5,10-Methylenetetrahydrofolate + Nicotinamide adenine dinucleotide phosphate <-> 5,10-Methenyltetrahydrofolate + Nicotinamide adenine dinucleotide phosphate - reduced  (cytosol)
   Genes: HMPREF9498_RS04820 and HMPREF9498_RS04820
   Rhea 22815; KEGG R01220; MetaNetX MNXR101749

16. aminomethyltransferase
   5-formyltetrahydrofolate(2-) + proton <-> Water + 5,10-Methenyltetrahydrofolate  (cytosol)
   Genes: HMPREF9498_RS12120 or WP_002360141.1
   MetaNetX MNXR2272

17. rxn03005
   N2-Formyl-N1-(5-phospho-D-ribosyl)glycinamide + 2 proton + 5,6,7,8-Tetrahydrofolate <-> N1-(5-Phospho-D-ribosyl)glycinamide + Water + 5,10-Methenyltetrahydrofolate  (cytosol)
   Genes: HMPREF9498_RS12120 or WP_002360141.1

18. dihydropteroate synthase, EC 2.5.1.15
   2-Amino-4-hydroxy-6-hydroxymethyl-7,8-dihydropteridine diphosphate + 4-Aminobenzoate -> Dihydropteroate + Diphosphate  (cytosol)
   Genes: 749495.4.1963.peg
   MetaNetX MNXR69004

19. alkaline phosphatase (Dihydroneopterin), EC 3.1.3.1
   7,8-dihydroneopterin 3-triphosphate(4-) + 3 Water -> Dihydroneopterin + 2 proton + 3 hydrogenphosphate  (cytosol)
   Genes: HMPREF9498_RS03980 or WP_002361977.1 or WP_002371704.1
   MetaNetX MNXR603

20. dihydroneopterin aldolase, EC 4.1.2.25
   Dihydroneopterin -> 2-Amino-4-hydroxy-6-hydroxymethyl-7,8-dihydropteridine + glycolaldehyde  (cytosol)
   Genes: 749495.4.1967_7.peg
   MetaNetX MNXR1567

21. 2-amino-4-hydroxy-6-hydroxymethyldihydropteridine diphosphokinase, EC 2.7.6.3
   2-Amino-4-hydroxy-6-hydroxymethyl-7,8-dihydropteridine + ATP -> 2-Amino-4-hydroxy-6-hydroxymethyl-7,8-dihydropteridine diphosphate + AMP + proton  (cytosol)
   Genes: 749495.4.1966.peg
   MetaNetX MNXR55638

22. Meso-diaminopimelate D-dehydrogenase, EC 1.4.1.16
   meso-2,6-Diaminoheptanedioate + Water + Nicotinamide adenine dinucleotide phosphate <-> proton + L-2-Amino-6-oxopimelate + Nicotinamide adenine dinucleotide phosphate - reduced + Ammonium  (cytosol)
   Genes: 749495.4.2943.peg
   MetaNetX MNXR93769

23. 5-Formethyltetrahydrofolate Cyclo-Ligase, EC 6.3.3.2
   5-formyltetrahydrofolate(2-) + ATP -> ADP + 5,10-Methenyltetrahydrofolate + hydrogenphosphate  (cytosol)
   Genes: HMPREF9498_RS10890 or WP_002385677.1
   Rhea 10491; KEGG R02301; MetaNetX MNXR99668

24. GTP 7, 8-8, 9-Dihydrolase, EC 3.5.4.16
   GTP + Water -> Formamidopyrimidine nucleoside triphosphate  (cytosol)
   Genes: HMPREF9498_RS13995 or (WP_002399327.1 or HMPREF9498_RS07715)
   MetaNetX MNXR2834

25. Formamidopyrimidine Nucleoside Triphosphate 7, 8-8, 9-Dihydrolase, EC 3.5.4.16
   Formamidopyrimidine nucleoside triphosphate + Water -> 2,5-Diaminopyrimidine nucleoside triphosphate + Formate + proton  (cytosol)
   Genes: HMPREF9498_RS13995 or (HMPREF9498_RS07715 or WP_002399327.1)
   MetaNetX MNXR85297

26. GTP 7, 8-8, 9-Dihydrolase, EC 3.5.4.16
   2,5-Diaminopyrimidine nucleoside triphosphate -> 2,5-Diamino-6-(5-triphosphoryl-3,4-trihydroxy-2-oxopentyl)- amino-4-oxopyrimidine  (cytosol)
   Genes: HMPREF9498_RS13995 or (WP_002399327.1 or HMPREF9498_RS07715)
   MetaNetX MNXR74388

27. 2-Amino-4-Hydroxy-6- (Erythro-1, 2, 3-Trihydroxypropyl) Dihydropteridine Triphosphate 7, 8-8, 9-Dihydrolase, EC 3.5.4.16
   7,8-dihydroneopterin 3-triphosphate(4-) + Water -> 2,5-Diamino-6-(5-triphosphoryl-3,4-trihydroxy-2-oxopentyl)- amino-4-oxopyrimidine  (cytosol)
   Genes: HMPREF9498_RS13995 or (WP_002399327.1 or HMPREF9498_RS07715)
   MetaNetX MNXR74304

Subsystem: Folate metabolism